Cardiolipin Biosynthesis CL(a-13:0/i-21:0/i-18:0/i-14:0)[rac] (SMP0529277)

Organism: Mus musculus
Category: Metabolite Pathway / Metabolic

Summary
Cardiolipin (CL) is an important component of the inner mitochondrial membrane where it constitutes about 20% of the total lipid composition. It is essential for the optimal function of numerous enzymes that are involved in mitochondrial energy metabolism (Wikipedia). Cardiolipin biosynthesis occurs mainly in the mitochondria, but there also exists an alternative synthesis route for CDP-diacylglycerol that takes place in the endoplasmic reticulum. This second route may supplement this pathway. All membrane-localized enzymes are coloured dark green in the image. First, dihydroxyacetone phosphate (or glycerone phosphate) from glycolysis is used by the cytosolic enzyme glycerol-3-phosphate dehydrogenase [NAD(+)] to synthesize sn-glycerol 3-phosphate. Second, the mitochondrial outer membrane enzyme glycerol-3-phosphate acyltransferase esterifies an acyl-group to the sn-1 position of sn-glycerol 3-phosphate to form 1-acyl-sn-glycerol 3-phosphate (lysophosphatidic acid or LPA). Third, the enzyme 1-acyl-sn-glycerol-3-phosphate acyltransferase converts LPA into phosphatidic acid (PA or 1,2-diacyl-sn-glycerol 3-phosphate) by esterifying an acyl-group to the sn-2 position of the glycerol backbone. PA is then transferred to the inner mitochondrial membrane to continue cardiolipin synthesis. Fourth, magnesium-dependent phosphatidate cytidylyltransferase catalyzes the conversion of PA into CDP-diacylglycerol. Fifth, CDP-diacylglycerol--glycerol-3-phosphate 3-phosphatidyltransferase synthesizes phosphatidylglycerophosphate (PGP). Sixth, phosphatidylglycerophosphatase and protein-tyrosine phosphatase dephosphorylates PGP to form phosphatidylglycerol (PG). Last, cardiolipin synthase catalyzes the synthesis of cardiolipin by transferring a phosphatidyl group from a second CDP-diacylglycerol to PG. It requires a divalent metal cation cofactor.

Reactions among these elements
1. Dihydroxyacetone phosphate + NADH => Glycerol 3-phosphate + NAD; catalyst: Glycerol-3-phosphate dehydrogenase [NAD(+)], cytoplasmic (Gpd1)
2. Anteisotridecanoyl-CoA + Glycerol 3-phosphate => Coenzyme A + LysoPA(a-13:0/0:0); catalyst: Glycerol-3-phosphate acyltransferase
3. LysoPA(a-13:0/0:0) + Isoheneicosanoyl-CoA => PA(a-13:0/i-21:0) + Coenzyme A; catalyst: 1-Acyl-sn-glycerol-3-phosphate acyltransferase epsilon
4. Cytidine triphosphate + PA(a-13:0/i-21:0) => Pyrophosphate + CDP-DG(a-13:0/i-21:0); catalyst: Phosphatidate cytidylyltransferase 2
5. CDP-DG(a-13:0/i-21:0) + Glycerol 3-phosphate => PGP(a-13:0/i-21:0) + Cytidine monophosphate; catalyst: CDP-diacylglycerol--glycerol-3-phosphate 3-phosphatidyltransferase, mitochondrial

Proteins
Glycerol-3-phosphate dehydrogenase [NAD(+)], cytoplasmic (Gpd1, P13707); Glycerol-3-phosphate dehydrogenase [NAD(+)], cytoplasmic (Gpd1, Q5DTS5); 1-Acyl-sn-glycerol-3-phosphate acyltransferase epsilon (Agpat5, Q9D1E8); 1-acyl-sn-glycerol-3-phosphate acyltransferase epsilon (Agpat5, Q8CGN6); Phosphatidate cytidylyltransferase 2 (Cds2, Q99L43); Phosphatidate cytidylyltransferase 2 (Cds2, Q6NSU1); CDP-diacylglycerol--glycerol-3-phosphate 3-phosphatidyltransferase, mitochondrial (Pgs1, Q8BHF7); CDP-diacylglycerol--glycerol-3-phosphate 3-phosphatidyltransferase, mitochondrial (Pgs1, Q8R4R7); Phosphatidylglycerophosphatase and protein-tyrosine phosphatase 1 (Ptpmt1, Q66GT5); Phosphatidylglycerophosphatase and protein-tyrosine phosphatase 1 (Ptpmt1, Q9D622); Glycerol-3-phosphate acyltransferase; Cardiolipin synthase

Genes in the diagram
Gpam, Crls1

Metabolites
Anteisotridecanoyl-CoA; CDP-DG(a-13:0/i-21:0); CDP-DG(i-18:0/i-14:0); Coenzyme A; Cytidine monophosphate; Cytidine triphosphate; Dihydroxyacetone phosphate; Glycerol 3-phosphate; Hydrogen Ion; Isoheneicosanoyl-CoA; LysoPA(a-13:0/0:0); NAD; NADH; PA(a-13:0/i-21:0); PG(16:0/16:0); PGP(a-13:0/i-21:0); Phosphate; Pyrophosphate; Water

References
PMID 3027100, PMID 3755721, PMID 3015943, PMID 1721057, PMID 16682971, PMID 16141072